Nucleotide sugar metabolism in Escherichia coli KTE208
Subsystem of AGORA2 Escherichia coli KTE208, a genome-scale metabolic model of Escherichia coli KTE208, version 2.01. It holds 7 reactions and 23 genes.

1. GTP:alpha-D-glucose-1-phosphate guanylyltransferase (AGPGT)
   D-Glucose 1-phosphate + GTP + H+ -> GDP-glucose + Diphosphate  (cytosol)
   Genes: A15Q_RS18315 or WP_000011612.1 or A15Q_RS07320 or WP_000030756.1

2. CDP-3,6-dideoxy-D-glucose 2-epimerase (DDOGE)
   CDP-3,6-dideoxy-D-glucose <-> CDP-3,6-dideoxy-D-mannose  (cytosol)
   Genes: WP_001306792.1 or A15Q_RS03085

3. ADP:glucose-1-phosphate adenylyltransferase (G1PAT)
   ADP + D-Glucose 1-phosphate + H+ <-> ADP alpha-D-glucoside(2-) + phosphate  (cytosol)
   Genes: WP_001090392.1

4. Glucose-1-Phosphate Thymidylyltransferase (G1PTT), EC 2.7.7.24
   dTTP + D-Glucose 1-phosphate + H+ -> dTDP-glucose(2-) + Diphosphate  (cytosol)
   Genes: A15Q_RS03070 or A15Q_RS0125040 or WP_000857525.1 or A15Q_RS12650 or WP_000676063.1 or A15Q_RS12305

5. DTDPglucose 4, 6-Dehydratase (TDPGDH), EC 4.2.1.46
   dTDP-glucose(2-) -> dTDP-4-dehydro-6-deoxy-alpha-D-glucose(2-) + H2O  (cytosol)
   Genes: A15Q_RS03075 or WP_000699407.1 or A15Q_RS12295 or WP_001226594.1

6. ADP:D-ribose-5-phosphate adenylyltransferase (R5PAT)
   ADP + H+ + alpha-D-Ribose 5-phosphate <-> ADPribose + phosphate  (cytosol)
   Genes: A15Q_RS22100 or WP_001542355.1 or A15Q_RS07285 or WP_000859527.1

7. ATP:D-ribose-5-phosphate 1-phosphotransferase (R5PPT)
   ATP + alpha-D-Ribose 5-phosphate <-> ADP + H+ + D-Ribose 1,5-bisphosphate  (cytosol)
   Genes: A15Q_RS16595 or WP_000068076.1

Genes: A15Q_RS18315, WP_000011612.1, A15Q_RS07320, WP_000030756.1, WP_001306792.1, A15Q_RS03085, WP_001090392.1, A15Q_RS03070, A15Q_RS0125040, WP_000857525.1, A15Q_RS12650, WP_000676063.1, A15Q_RS12305, A15Q_RS22100, WP_001542355.1, A15Q_RS07285, WP_000859527.1, A15Q_RS16595, WP_000068076.1, A15Q_RS03075, WP_000699407.1, A15Q_RS12295, WP_001226594.1